Lysine biosynthesis in Arthrospira platensis (strain NIES-39 / IAM M-135)
Subsystem of Path2Models BMID000000142389, a genome-scale metabolic model of Arthrospira platensis (strain NIES-39 / IAM M-135). It holds 12 reactions and 13 genes.
The model assigns no subsystems; reactions are grouped by the KEGG pathway of their KEGG reaction, so a group may be only a fragment of its pathway. Arrows are two-way because the pipeline did not curate directions.

1. ATP:L-aspartate 4-phosphotransferase (MNXR861_i), EC 2.7.2.4
   ATP + L-aspartate(1-) ⇌ 4-phosphonato-L-aspartic acid(2-) + ADP  (intracellular)
   Genes: NIES39_H00140

2. L-Aspartate-4-semialdehyde:NADP+ oxidoreductase (phosphorylating) (MNXR832_i), EC 1.2.1.11
   H(+) + 4-phosphonato-L-aspartic acid(2-) + NADPH ⇌ L-aspartate 4-semialdehyde + NADP(+) + phosphate  (intracellular)
   Genes: NIES39_L00080

3. L-Homoserine:NAD+ oxidoreductase (MNXR3044_i), EC 1.1.1.3
   H(+) + NADH(2-) + L-aspartate 4-semialdehyde ⇌ L-homoserine zwitterion + NAD(+)  (intracellular)
   Genes: NIES39_D00010

4. L-homoserine:NADP+ oxidoreductase (MNXR3045_i), EC 1.1.1.3
   H(+) + L-aspartate 4-semialdehyde + NADPH ⇌ L-homoserine zwitterion + NADP(+)  (intracellular)
   Genes: NIES39_D00010

5. 2,3,4,5-Tetrahydrodipicolinate:NADP+ oxidoreductase (MNXR1556_i), EC 1.3.1.26
   H(+) + NADPH + (S)-2,3-dihydrodipicolinate ⇌ (S)-2,3,4,5-tetrahydrodipicolinate(2-) + NADP(+)  (intracellular)
   Genes: NIES39_E02210

6. LL-2,6-diaminoheptanedioate:2-oxoglutarate aminotransferase (MNXR33992_i), EC 2.6.1.83
   H(+) + H2O + (S)-2,3,4,5-tetrahydrodipicolinate(2-) + L-glutamate ⇌ 2-oxoglutarate + (2S,6S)-2,6-diaminopimelic acid dizwitterion  (intracellular)
   Genes: NIES39_E01700 or NIES39_J00030 or NIES39_J05350

7. LL-2,6-Diaminoheptanedioate 2-epimerase (MNXR1432_i), EC 5.1.1.7
   (2S,6S)-2,6-diaminopimelic acid dizwitterion ⇌ meso-2,6-diaminopimelic acid dizwitterion  (intracellular)
   Genes: NIES39_E00250

8. meso-2,6-diaminoheptanedioate carboxy-lyase (L-lysine-forming) (MNXR1430_i), EC 4.1.1.20
   H(+) + meso-2,6-diaminopimelic acid dizwitterion ⇌ CO(2) + L-lysinium(1+)  (intracellular)
   Genes: NIES39_D00230 or NIES39_R01300

9. UDP-N-acetylmuramoyl-L-alanyl-D-glutamate:(L)-meso-2,6-diaminoheptanedioate gamma-ligase (ADP-forming) (MNXR5186_i), EC 6.3.2.13
   H(+) + UDP-N-acetylmuramoyl-L-alanyl-D-gamma-glutamyl-meso-2,6-diaminoheptanedioate(4-) + ADP + phosphate ⇌ ATP + meso-2,6-diaminopimelic acid dizwitterion + UDP-N-acetylmuramoyl-L-alanyl-D-glutamate(4-)  (intracellular)
   Genes: NIES39_O04450

10. 2,3,4,5-Tetrahydrodipicolinate:NAD+ oxidoreductase (MNXR15595_i), EC 1.3.1.26
   H(+) + NADH(2-) + (S)-2,3-dihydrodipicolinate ⇌ (S)-2,3,4,5-tetrahydrodipicolinate(2-) + NAD(+)  (intracellular)
   Genes: NIES39_E02210

11. L-aspartate-4-semialdehyde hydro-lyase [adding pyruvate and cyclizing; (2S,4S)-4-hydroxy-2,3,4,5-tetrahydrodipicolinate-forming] (MNXR61396_i), EC 4.3.3.-, 4.3.3.7
   pyruvate + L-aspartate 4-semialdehyde ⇌ H(+) + H2O + (4S)-4-hydroxy-2,3,4,5-tetrahydro-(2S)-dipicolinate  (intracellular)
   Genes: NIES39_L00090

12. UDP-N-acetylmuramoyl-L-alanyl-D-glutamyl-meso-2,6-diaminoheptanedioate:D-alanyl-D-alanine ligase(ADP-forming) (MNXR5251_i), EC 6.3.2.10, 6.3.2.15
   H(+) + UDP-N-acetylmuramoyl-L-alanyl-D-glutamyl-6-carboxy-L-lysyl-D-alanyl-D-alanine + ADP + phosphate ⇌ UDP-N-acetylmuramoyl-L-alanyl-D-gamma-glutamyl-meso-2,6-diaminoheptanedioate(4-) + ATP + D-alanyl-D-alanine  (intracellular)
   Genes: NIES39_C01150